One subsystem of blankName (saracardoso/Metabolic_Models), a genome-scale metabolic model of Homo sapiens: 6 reactions and 3 genes.

- H2O + thiamin-PP => H+ + Pi + thiamin-P in the mitochondria. MAR08744, encoded by NTPCR. Closed in the default model.
- ATP + thiamin => AMP + H+ + thiamin-PP in the cytosol. MAR04204 (EC 2.7.6.2), encoded by TPK1.
- ATP + thiamin-PP => ADP + thiamin-PPP in the cytosol. MAR04206 (EC 2.7.6.2), encoded by TPK1. Closed in the default model.
- H2O + thiamin-PPP => H+ + Pi + thiamin-PP in the cytosol. MAR04207 (EC 3.6.1.28), encoded by THTPA. Closed in the default model.
- H2O + thiamin-PP => H+ + Pi + thiamin-P in the cytosol. MAR04208 (EC 3.6.1.15), encoded by NTPCR. Closed in the default model.
- H2O + thiamin-P => Pi + thiamin in the cytosol. MAR08748, no gene assigned. Closed in the default model.

Subsystem: Thiamine metabolism